penicillin breakdown in an organism or community that the file does not name
Subsystem of SRR9220558.asm1 (Gibbons-Lab/2021_microbiome_course_data), a genome-scale metabolic model of an organism or community that the file does not name. It holds 3 reactions and 4 genes.
The model file names no subsystems; reactions are grouped by the subsystem or pathway that their identifiers have in BiGG, VMH, KEGG or MetaCyc, so a group may be only a fragment of its pathway.

1. 6 aminopenicillanic acid transport via outer membrane porin
   6 Aminopenicillanic acid [extracellular space] <=> 6 Aminopenicillanic acid [periplasm]
   Genes: k141_24_62 or k141_272_131 or k141_282_58 or k141_95_36

2. Penicillin Amidase, EC 3.5.1.11
   H2O + Penicillin G C16H18N2O4S <=> 6 Aminopenicillanic acid + Phenylacetic acid  (periplasm)

3. Penicillin transport via outer membrane porin
   Penicillin G C16H18N2O4S [extracellular space] <=> Penicillin G C16H18N2O4S [periplasm]
   Genes: k141_24_62 or k141_272_131 or k141_282_58 or k141_95_36